One subsystem of Lactobacillus sakei strain RI-409 (Tjmoutinho/Lactobacillus), a genome-scale metabolic model of Latilactobacillus sakei: 52 reactions and 43 genes.
The model file names no subsystems; reactions are grouped by the subsystem or pathway that their identifiers have in BiGG, VMH, KEGG or MetaCyc, so a group may be only a fragment of its pathway.

- H2O + ATP -> ADP + Phosphate + H+ in the cytosol. ATP phosphohydrolase (protein-secreting) (EC 3.6.1.15, 3.6.1.3, 3.6.1.5), encoded by 1599__SBML_DOT'SBML_DOT__peg_._309 or 1599__SBML_DOT'SBML_DOT__peg_._539.
- H2O + Guanosine 3',5'-bis(diphosphate) -> PPi + GDP in the cytosol. guanosine-3',5'-bis(diphosphate) 3'-diphosphohydrolase (EC 3.1.7.2), encoded by 1599__SBML_DOT'SBML_DOT__peg_._1916.
- ATP + AMP + H+ <-> 2 ADP in the cytosol. ATP:AMP phosphotransferase (EC 2.7.4.3), encoded by 1599__SBML_DOT'SBML_DOT__peg_._1651.
- GTP + trdrd -> H2O + dGTP + trdox in the cytosol. 2'-Deoxyguanosine 5'-triphosphate:oxydized-thioredoxin 2'-oxidoreductase (EC 1.17.4.2), encoded by 1599__SBML_DOT'SBML_DOT__peg_._146.
- ATP + Deoxyguanosine <-> ADP + H+ + dGMP in the cytosol. ATP:deoxyguanosine 5'-phosphotransferase (EC 2.7.1.113), encoded by (1599__SBML_DOT'SBML_DOT__peg_._1178 and 1599__SBML_DOT'SBML_DOT__peg_._1178) or 1599__SBML_DOT'SBML_DOT__peg_._1178.
- ATP + H+ + dGMP <-> ADP + dGDP in the cytosol. ATP:(d)GMP phosphotransferase (EC 2.7.4.12, 2.7.4.8), encoded by 1599__SBML_DOT'SBML_DOT__peg_._1965 or 1599__SBML_DOT'SBML_DOT__peg_._1965.
- H2O + Adenosine <-> D-Ribose + Adenine in the cytosol. Adenosine ribohydrolase (EC 3.2.2.1, 3.2.2.7, 3.2.2.8), encoded by 1599__SBML_DOT'SBML_DOT__peg_._1235.
- H2O + Xanthosine <-> D-Ribose + XAN in the cytosol. Xanthosine ribohydrolase (EC 3.2.2.1, 3.2.2.8), encoded by 1599__SBML_DOT'SBML_DOT__peg_._1235.
- H2O + Inosine <-> D-Ribose + HYXN in the cytosol. Inosine ribohydrolase (EC 3.2.2.1, 3.2.2.2, 3.2.2.8), encoded by 1599__SBML_DOT'SBML_DOT__peg_._1235.
- H2O + Guanosine <-> D-Ribose + Guanine in the cytosol. Guanosine ribohydrolase (EC 3.2.2.1, 3.2.2.8), encoded by 1599__SBML_DOT'SBML_DOT__peg_._1235.
- Phosphate + Guanosine <-> Guanine + Ribose 1-phosphate in the cytosol. guanosine:phosphate alpha-D-ribosyltransferase (EC 2.4.2.1, 2.4.2.15), encoded by 1599__SBML_DOT'SBML_DOT__peg_._1857.
- PRPP + Guanine -> PPi + H+ + GMP in the cytosol. GMP:diphosphate 5-phospho-alpha-D-ribosyltransferase (EC 2.4.2.22, 2.4.2.7, 2.4.2.8), encoded by 1599__SBML_DOT'SBML_DOT__peg_._1478.
- NADPH + 2 H+ + GMP -> NADP + NH3 + IMP in the cytosol. inosine-5'-phosphate:NADP+ oxidoreductase (aminating) (EC 1.6.6.8, 1.7.1.7), encoded by 1599__SBML_DOT'SBML_DOT__peg_._1290.
- GTP + L-Aspartate + IMP -> Phosphate + GDP + 2 H+ + Adenylosuccinate in the cytosol. IMP:L-aspartate ligase (GDP-forming) (EC 6.3.4.4), encoded by 1599__SBML_DOT'SBML_DOT__peg_._639.
- Adenylosuccinate <-> AMP + Fumarate in the cytosol. N6-(1,2-dicarboxyethyl)AMP AMP-lyase (fumarate-forming) (EC 4.3.2.2), encoded by (1599__SBML_DOT'SBML_DOT__peg_._1995 or 1599__SBML_DOT'SBML_DOT__peg_._248) or (1599__SBML_DOT'SBML_DOT__peg_._1995 or 1599__SBML_DOT'SBML_DOT__peg_._248).
- SAICAR <-> H+ + Fumarate + AICAR in the cytosol. 1-(5'-Phosphoribosyl)-5-amino-4-(N-succinocarboxamide)-imidazole AMP-lyase (EC 4.3.2.2), encoded by (1599__SBML_DOT'SBML_DOT__peg_._1995 or 1599__SBML_DOT'SBML_DOT__peg_._248) or (1599__SBML_DOT'SBML_DOT__peg_._1995 or 1599__SBML_DOT'SBML_DOT__peg_._248).
- 10-Formyltetrahydrofolate + AICAR <-> Tetrahydrofolate + FAICAR in the cytosol. 10-Formyltetrahydrofolate:5'-phosphoribosyl-5-amino-4-imidazolecarboxamide formyltransferase (EC 2.1.2.3), encoded by 1599__SBML_DOT'SBML_DOT__peg_._1986 and 1599__SBML_DOT'SBML_DOT__peg_._1986.
- 10-Formyltetrahydrofolate + GAR <-> H+ + Tetrahydrofolate + N-Formyl-GAR in the cytosol. 10-Formyltetrahydrofolate:5'-phosphoribosylglycinamide formyltransferase (EC 2.1.2.2), encoded by 1599__SBML_DOT'SBML_DOT__peg_._1987 or 1599__SBML_DOT'SBML_DOT__peg_._1987.
- H2O + ATP + L-Glutamine + N-Formyl-GAR -> ADP + Phosphate + L-Glutamate + H+ + 5'-Phosphoribosylformylglycinamidine in the cytosol. 5'-Phosphoribosylformylglycinamide:L-glutamine amido-ligase (ADP-forming) (EC 6.3.5.3), encoded by (1599__SBML_DOT'SBML_DOT__peg_._1991 or 1599__SBML_DOT'SBML_DOT__peg_._1992) and 1599__SBML_DOT'SBML_DOT__peg_._1990 and 1599__SBML_DOT'SBML_DOT__peg_._1993.
- ATP + 5'-Phosphoribosylformylglycinamidine <-> ADP + Phosphate + H+ + AIR in the cytosol. 2-(Formamido)-N1-(5-phosphoribosyl)acetamidine cyclo-ligase (ADP-forming) (EC 6.3.3.1), encoded by 1599__SBML_DOT'SBML_DOT__peg_._1988 or 1599__SBML_DOT'SBML_DOT__peg_._1988.
- H2O + IMP <-> FAICAR in the cytosol. IMP 1,2-hydrolase (decyclizing) (EC 2.1.2.3, 3.5.4.10), encoded by 1599__SBML_DOT'SBML_DOT__peg_._1986 and 1599__SBML_DOT'SBML_DOT__peg_._1986.
- H2O + NAD + IMP <-> NADH + H+ + XMP in the cytosol. IMP:NAD+ oxidoreductase (EC 1.1.1.205), encoded by 1599__SBML_DOT'SBML_DOT__peg_._75.
- ATP + NH3 + XMP -> PPi + AMP + 3 H+ + GMP in the cytosol. Xanthosine-5'-phosphate:ammonia ligase (AMP-forming) (EC 6.3.4.1, 6.3.5.2), no gene assigned.
- ATP + H+ + GMP <-> ADP + GDP in the cytosol. ATP:GMP phosphotransferase (EC 2.7.4.8), encoded by 1599__SBML_DOT'SBML_DOT__peg_._1965 or 1599__SBML_DOT'SBML_DOT__peg_._1965.
- Phosphate + Deoxyguanosine <-> Guanine + deoxyribose-1-phosphate in the cytosol. Deoxyguanosine:orthophosphate ribosyltransferase (EC 2.4.2.1, 2.4.2.4), encoded by 1599__SBML_DOT'SBML_DOT__peg_._1857.
- H2O + H+ + Guanine -> NH3 + XAN in the cytosol. Guanine aminohydrolase (EC 3.5.4.3), encoded by 1599__SBML_DOT'SBML_DOT__peg_._1046.
- PRPP + XAN -> PPi + H+ + XMP in the cytosol. XMP:pyrophosphate phosphoribosyltransferase (EC 2.4.2.22, 2.4.2.8), encoded by 1599__SBML_DOT'SBML_DOT__peg_._1478 or 1599__SBML_DOT'SBML_DOT__peg_._250.
- Phosphate + Xanthosine <-> XAN + Ribose 1-phosphate in the cytosol. Xanthosine:orthophosphate ribosyltransferase (EC 2.4.2.-, 2.4.2.1), encoded by 1599__SBML_DOT'SBML_DOT__peg_._1857.
- Phosphate + Inosine <-> HYXN + Ribose 1-phosphate in the cytosol. inosine:phosphate alpha-D-ribosyltransferase (EC 2.4.2.1, 2.4.2.15), encoded by 1599__SBML_DOT'SBML_DOT__peg_._1857.
- PRPP + HYXN -> PPi + H+ + IMP in the cytosol. IMP:diphosphate phospho-D-ribosyltransferase (EC 2.4.2.8), encoded by 1599__SBML_DOT'SBML_DOT__peg_._1478.
- H2O + H+ + Adenine <-> NH3 + HYXN in the cytosol. Adenine aminohydrolase (EC 3.5.4.2), encoded by 1599__SBML_DOT'SBML_DOT__peg_._1044 or 1599__SBML_DOT'SBML_DOT__peg_._754.
- Phosphate + Deoxyinosine <-> HYXN + deoxyribose-1-phosphate in the cytosol. Deoxyinosine:orthophosphate ribosyltransferase (EC 2.4.2.1, 2.4.2.4), encoded by 1599__SBML_DOT'SBML_DOT__peg_._1857.
- Phosphate + Deoxyadenosine <-> Adenine + deoxyribose-1-phosphate in the cytosol. Deoxyadenosine:orthophosphate ribosyltransferase (EC 2.4.2.1), encoded by 1599__SBML_DOT'SBML_DOT__peg_._1857.
- PRPP + Adenine -> PPi + AMP + H+ in the cytosol. AMP:diphosphate phospho-D-ribosyltransferase (EC 2.4.2.7, 2.4.2.8), encoded by 1599__SBML_DOT'SBML_DOT__peg_._1543.
- Phosphate + Adenosine <-> Adenine + Ribose 1-phosphate in the cytosol. Adenosine:phosphate alpha-D-ribosyltransferase (EC 2.4.2.1), encoded by 1599__SBML_DOT'SBML_DOT__peg_._1857.
- Phosphate + Urate-3-ribonucleoside <-> Urate + Ribose 1-phosphate in the cytosol. urate-3-ribonucleoside:phosphate D-ribosyltransferase (EC 2.4.2.16), encoded by 1599__SBML_DOT'SBML_DOT__peg_._1853.
- H2O + L-Glutamine + PRPP -> PPi + L-Glutamate + H+ + 5-Phosphoribosylamine in the cytosol. 5-phosphoribosylamine:diphosphate phospho-alpha-D-ribosyltransferase (glutamate-amidating) (EC 2.4.2.14), encoded by 1599__SBML_DOT'SBML_DOT__peg_._1989.
- ATP + Glycine + 5-Phosphoribosylamine -> ADP + Phosphate + H+ + GAR in the cytosol. 5-Phospho-D-ribosylamine:glycine ligase (ADP-forming) (EC 6.3.4.13), encoded by 1599__SBML_DOT'SBML_DOT__peg_._1985.
- ATP + L-Aspartate + 5'-Phosphoribosyl-4-carboxy-5-aminoimidazole -> ADP + Phosphate + H+ + SAICAR in the cytosol. 1-(5-Phosphoribosyl)-5-amino-4-carboxyimidazole:L-aspartate ligase (ADP-forming) (EC 6.3.2.6), encoded by 1599__SBML_DOT'SBML_DOT__peg_._1994 or 1599__SBML_DOT'SBML_DOT__peg_._1988.
- H2O + ADPribose -> AMP + 2 H+ + ribose-5-phosphate in the cytosol. ADPribose ribophosphohydrolase (EC 3.6.1.-, 3.6.1.13, 3.6.1.21), encoded by 1599__SBML_DOT'SBML_DOT__peg_._1880.
- ATP + Deoxyadenosine <-> ADP + H+ + dAMP in the cytosol. ATP:deoxyadenosine 5'-phosphotransferase (EC 2.7.1.76), encoded by 1599__SBML_DOT'SBML_DOT__peg_._1178 and 1599__SBML_DOT'SBML_DOT__peg_._1178.
- ATP + H+ + dAMP <-> ADP + dADP in the cytosol. ATP:dAMP phosphotransferase (EC 2.7.4.11, 2.7.4.3), encoded by 1599__SBML_DOT'SBML_DOT__peg_._1651.
- ADP + trdrd -> H2O + dADP + trdox in the cytosol. 2'-Deoxyadenosine 5'-diphosphate:oxidized-thioredoxin 2'-oxidoreductase (EC 1.17.4.1), encoded by (1599__SBML_DOT'SBML_DOT__peg_._1299 or 1599__SBML_DOT'SBML_DOT__peg_._934) and (1599__SBML_DOT'SBML_DOT__peg_._1300 or 1599__SBML_DOT'SBML_DOT__peg_._354) and (1599__SBML_DOT'SBML_DOT__peg_._1301 or 1599__SBML_DOT'SBML_DOT__peg_._1302 or 1599__SBML_DOT'SBML_DOT__peg_._353).
- ATP + GTP <-> AMP + 2 H+ + Guanosine 5'-triphosphate,3'-diphosphate in the cytosol. ATP:GTP 3'-diphosphotransferase (EC 2.7.6.5), encoded by 1599__SBML_DOT'SBML_DOT__peg_._1916 or 1599__SBML_DOT'SBML_DOT__peg_._131.
- ATP + Adenosine <-> ADP + AMP + H+ in the cytosol. ATP:adenosine 5'-phosphotransferase (EC 2.7.1.20, 2.7.1.74), encoded by 1599__SBML_DOT'SBML_DOT__peg_._1584.
- GDP + trdrd -> H2O + dGDP + trdox in the cytosol. 2'-Deoxyguanosine 5'-diphosphate:oxidized-thioredoxin 2'-oxidoreductase (EC 1.17.4.1), encoded by (1599__SBML_DOT'SBML_DOT__peg_._1299 or 1599__SBML_DOT'SBML_DOT__peg_._934) and (1599__SBML_DOT'SBML_DOT__peg_._1300 or 1599__SBML_DOT'SBML_DOT__peg_._354) and (1599__SBML_DOT'SBML_DOT__peg_._1301 or 1599__SBML_DOT'SBML_DOT__peg_._1302 or 1599__SBML_DOT'SBML_DOT__peg_._353).
- ATP + CO2 + NH3 <-> ADP + 2 H+ + Carbamoylphosphate in the cytosol. ATP:carbamate phosphotransferase (EC 2.7.2.2), encoded by 1599__SBML_DOT'SBML_DOT__peg_._264.
- H2O + 5-Hydroxyisourate -> H+ + 5-Hydroxy-2-oxo-4-ureido-2,5-dihydro-1H-imidazole-5-carboxylate in the cytosol. 5-Hydroxyisourate amidohydrolase (EC 3.5.2.17), encoded by 1599__SBML_DOT'SBML_DOT__peg_._366.
- 5-Hydroxy-2-oxo-4-ureido-2,5-dihydro-1H-imidazole-5-carboxylate -> CO2 + (R)-Allantoin in the cytosol. rxn04457, no gene assigned.
- H2O + H+ + Deoxyadenosine -> NH3 + Deoxyinosine in the cytosol. Deoxyadenosine aminohydrolase (EC 3.5.4.4), encoded by 1599__SBML_DOT'SBML_DOT__peg_._1046.
- H2O + H+ + Adenosine -> NH3 + Inosine in the cytosol. Adenosine aminohydrolase (EC 3.5.4.4), encoded by 1599__SBML_DOT'SBML_DOT__peg_._1046.
- ATP + trdrd -> H2O + dATP + trdox in the cytosol. 2'-Deoxyadenosine 5'-triphosphate:oxydized-thioredoxin 2'-oxidoreductase (EC 1.17.4.2), encoded by 1599__SBML_DOT'SBML_DOT__peg_._146.

Genes: 1599__SBML_DOT'SBML_DOT__peg_._1478, 1599__SBML_DOT'SBML_DOT__peg_._309, 1599__SBML_DOT'SBML_DOT__peg_._539, 1599__SBML_DOT'SBML_DOT__peg_._1857, 1599__SBML_DOT'SBML_DOT__peg_._1995, 1599__SBML_DOT'SBML_DOT__peg_._248, 1599__SBML_DOT'SBML_DOT__peg_._1916, 1599__SBML_DOT'SBML_DOT__peg_._1290, 1599__SBML_DOT'SBML_DOT__peg_._1651, 1599__SBML_DOT'SBML_DOT__peg_._1044, 1599__SBML_DOT'SBML_DOT__peg_._754, 1599__SBML_DOT'SBML_DOT__peg_._146, 1599__SBML_DOT'SBML_DOT__peg_._1178, 1599__SBML_DOT'SBML_DOT__peg_._1235, 1599__SBML_DOT'SBML_DOT__peg_._1543, 1599__SBML_DOT'SBML_DOT__peg_._1989, 1599__SBML_DOT'SBML_DOT__peg_._639, 1599__SBML_DOT'SBML_DOT__peg_._1965, 1599__SBML_DOT'SBML_DOT__peg_._1994, 1599__SBML_DOT'SBML_DOT__peg_._1988, 1599__SBML_DOT'SBML_DOT__peg_._250, 1599__SBML_DOT'SBML_DOT__peg_._1986, 1599__SBML_DOT'SBML_DOT__peg_._1880, 1599__SBML_DOT'SBML_DOT__peg_._1985, 1599__SBML_DOT'SBML_DOT__peg_._1853, 1599__SBML_DOT'SBML_DOT__peg_._1299, 1599__SBML_DOT'SBML_DOT__peg_._934, 1599__SBML_DOT'SBML_DOT__peg_._1300, 1599__SBML_DOT'SBML_DOT__peg_._354, 1599__SBML_DOT'SBML_DOT__peg_._1301, 1599__SBML_DOT'SBML_DOT__peg_._1302, 1599__SBML_DOT'SBML_DOT__peg_._353, 1599__SBML_DOT'SBML_DOT__peg_._131, 1599__SBML_DOT'SBML_DOT__peg_._75, 1599__SBML_DOT'SBML_DOT__peg_._1991, 1599__SBML_DOT'SBML_DOT__peg_._1992, 1599__SBML_DOT'SBML_DOT__peg_._1990, 1599__SBML_DOT'SBML_DOT__peg_._1993, 1599__SBML_DOT'SBML_DOT__peg_._1584, 1599__SBML_DOT'SBML_DOT__peg_._264, 1599__SBML_DOT'SBML_DOT__peg_._366, 1599__SBML_DOT'SBML_DOT__peg_._1046, 1599__SBML_DOT'SBML_DOT__peg_._1987

Subsystem: Purine metabolism